Pathway: D-Amino acid metabolism - Francisella tularensis subsp. holarctica VT68
KEGG pathway ftv00470
Organism: Francisella tularensis subsp. holarctica VT68 (Prokaryotes > Bacteria > other Gammaproteobacteria > Francisella)
Genes are placed on KEGG's reference pathway by orthology. The organism may not use every step.
Class: Metabolism > Metabolism of other amino acids

[Reactions]
  L-Alanine <=> D-Alanine (R00401, EC 5.1.1.1). Catalysed by alanine racemase: alr (CH67_1715).
  D-Alanine => D-Alanyl-D-alanine. ATP + 2 D-Alanine <=> ADP + Orthophosphate + D-Alanyl-D-alanine (R01150, EC 6.3.2.4). Catalysed by D-alanine-D-alanine ligase: CH67_182.
  D-Glutamine => D-Glutamate. D-Glutamine + H2O <=> D-Glutamate + Ammonia (R01579, EC 3.5.1.2). Catalysed by glutaminase: glsA (CH67_172).
  D-Glutamate => UDP-N-acetylmuramoyl-L-alanyl-D-glutamate. ATP + UDP-N-acetylmuramoyl-L-alanine + D-Glutamate <=> ADP + Orthophosphate + UDP-N-acetylmuramoyl-L-alanyl-D-glutamate (R02783, EC 6.3.2.9). Catalysed by UDP-N-acetylmuramoylalanine--D-glutamate ligase: murD (CH67_2016).
  N-Acetyl-D-glutamate <=> N-Acetyl-L-glutamate (R13097, EC 5.1.1.25). Catalysed by L-Ala-D/L-Glu epimerase / N-acetyl-D-glutamate racemase: CH67_1767.
  L-Glutamate <=> D-Glutamate (R00260, EC 5.1.1.3). Catalysed by glutamate racemase: murI (CH67_1073).
  meso-2,6-Diaminoheptanedioate => L-Lysine. meso-2,6-Diaminoheptanedioate <=> L-Lysine + CO2 (R00451, EC 4.1.1.20). Catalysed by diaminopimelate decarboxylase: lysA (CH67_553), CH67_105.
